molybdenum cofactor biosynthesis in Firmicutes bacterium CAG:170
Subsystem of 1263006.0 (lanl/friendlyNets), a genome-scale metabolic model of Firmicutes bacterium CAG:170. It holds 3 reactions and 3 genes.
The model file names no subsystems; reactions are grouped by the subsystem or pathway that their identifiers have in BiGG, VMH, KEGG or MetaCyc, so a group may be only a fragment of its pathway.

1. rxn45425_c0, EC 4.1.99.22
   A(H2) + S-Adenosyl-L-methionine + GTP <=> 5'-Deoxyadenosine + an oxidized electron carrier + (8S)-3',8-cyclo-7,8-dihydroguanosine 5'-triphosphate + L-Methionine + H+  (cytosol)
   Genes: CDB87453.1

2. rxn45996_c0, EC 4.6.1.17
   H2O + (8S)-3',8-cyclo-7,8-dihydroguanosine 5'-triphosphate <=> 8-amino-2,12,12-trihydroxy-4,4a,5a,6,9,10,11,11a,12,12a-decahydro-[1,3,2]dioxaphosphinino[4',5':5,6]pyrano[3,2-g]pteridine 2-oxide + PPi  (cytosol)
   Genes: CDB87454.1

3. adenylyl-molybdopterin:molybdate molybdate transferase (AMP-forming), EC 2.10.1.1
   Molybdate + 5'-O-{[({[(5aR,8R,9aR)-2-amino-4-oxo-6-sulfanyl-7-sulfido-3,5,5a,8,9a,10-hexahydro-4H-pyrano[3,2-g]pteridin-8-yl]methoxy}phosphinato)oxy]phosphinato}adenosine + H+ => Mo-molybdopterin + H2O + AMP  (cytosol)
   Genes: CDB87456.1